Pathway: RNA polymerase - Streptomyces sp. CFMR 7
KEGG pathway scz03020
Organism: Streptomyces sp. CFMR 7 (Prokaryotes > Bacteria > Actinomycetota > Streptomyces)
Derived from the reference map by orthology, which does not show that the pathway is active here.
Class: Genetic Information Processing > Transcription

[Genes]
ABE83_14005: DNA-directed RNA polymerase subunit beta [K03043; EC 2.7.7.6]
ABE83_14000: DNA-directed RNA polymerase subunit beta' [K03046; EC 2.7.7.6]
ABE83_13715: DNA-directed RNA polymerase subunit alpha [K03040; EC 2.7.7.6]
ABE83_30700: DNA-directed RNA polymerase subunit omega [K03060; EC 2.7.7.6]
